Pathway: Fatty acid metabolism - Shewanella chilikensis
KEGG pathway schk01212
Organism: Shewanella chilikensis (Prokaryotes > Bacteria > other Gammaproteobacteria > Shewanella)
The steps and any description are KEGG's general ones. This genome's genes are matched to them by orthology.
Class: Pathway map

## Fatty acid biosynthesis, elongation (module M00083, complete in this genome)
1) Acetyl-[acyl-carrier protein] + Malonyl-[acyl-carrier protein] => Acetoacetyl-[acp]. Acetyl-[acyl-carrier protein] + Malonyl-[acyl-carrier protein] <=> Acetoacetyl-[acp] + CO2 + Acyl-carrier protein (R04355, EC 2.3.1.179, 2.3.1.41). Catalysed by 3-oxoacyl-[acyl-carrier-protein] synthase I: fabB (GII14_09400), GII14_20440; 3-oxoacyl-[acyl-carrier-protein] synthase II: fabF (GII14_10230), GII14_20455.
2) Acetoacetyl-[acp] => (3R)-3-Hydroxybutanoyl-[acyl-carrier protein]. (3R)-3-Hydroxybutanoyl-[acyl-carrier protein] + NADP+ <=> Acetoacetyl-[acp] + NADPH + H+ (R04533, EC 1.1.1.100). Catalysed by 3-oxoacyl-[acyl-carrier protein] reductase: GII14_09055, fabG (GII14_10220), fabG (GII14_20450).
3) (3R)-3-Hydroxybutanoyl-[acyl-carrier protein] => But-2-enoyl-[acyl-carrier protein]. (3R)-3-Hydroxybutanoyl-[acyl-carrier protein] <=> But-2-enoyl-[acyl-carrier protein] + H2O (R04428, EC 4.2.1.59). Catalysed by 3-hydroxyacyl-[acyl-carrier protein] dehydratase / trans-2-decenoyl-[acyl-carrier protein] isomerase: fabA (GII14_10650); 3-hydroxyacyl-[acyl-carrier-protein] dehydratase: fabZ (GII14_15400).
4) But-2-enoyl-[acyl-carrier protein] => Butyryl-[acp]. Butyryl-[acp] + NAD+ <=> But-2-enoyl-[acyl-carrier protein] + NADH + H+ (R04429, EC 1.3.1.9). Catalysed by enoyl-[acyl-carrier protein] reductase / trans-2-enoyl-CoA reductase (NAD+): fabV (GII14_14140).
5) Butyryl-[acp] + Malonyl-[acyl-carrier protein] => 3-Oxohexanoyl-[acp]. Butyryl-[acp] + Malonyl-[acyl-carrier protein] <=> 3-Oxohexanoyl-[acp] + CO2 + Acyl-carrier protein (R04952, EC 2.3.1.179, 2.3.1.41). Catalysed by 3-oxoacyl-[acyl-carrier-protein] synthase I: fabB, GII14_20440; 3-oxoacyl-[acyl-carrier-protein] synthase II: fabF, GII14_20455.
6) 3-Oxohexanoyl-[acp] => (3R)-3-Hydroxyhexanoyl-[acyl-carrier protein]. (3R)-3-Hydroxyhexanoyl-[acyl-carrier protein] + NADP+ <=> 3-Oxohexanoyl-[acp] + NADPH + H+ (R04953, EC 1.1.1.100). Catalysed by 3-oxoacyl-[acyl-carrier protein] reductase: GII14_09055, fabG.
7) (3R)-3-Hydroxyhexanoyl-[acyl-carrier protein] => trans-Hex-2-enoyl-[acp]. (3R)-3-Hydroxyhexanoyl-[acyl-carrier protein] <=> trans-Hex-2-enoyl-[acp] + H2O (R04954, EC 4.2.1.59). Catalysed by 3-hydroxyacyl-[acyl-carrier protein] dehydratase / trans-2-decenoyl-[acyl-carrier protein] isomerase: fabA; 3-hydroxyacyl-[acyl-carrier-protein] dehydratase: fabZ.
8) trans-Hex-2-enoyl-[acp] => Hexanoyl-[acp]. Hexanoyl-[acp] + NAD+ <=> trans-Hex-2-enoyl-[acp] + NADH + H+ (R04955, EC 1.3.1.9). Catalysed by enoyl-[acyl-carrier protein] reductase / trans-2-enoyl-CoA reductase (NAD+): fabV.
9) Hexanoyl-[acp] + Malonyl-[acyl-carrier protein] => 3-Oxooctanoyl-[acp]. Hexanoyl-[acp] + Malonyl-[acyl-carrier protein] <=> 3-Oxooctanoyl-[acp] + CO2 + Acyl-carrier protein (R04957, EC 2.3.1.179, 2.3.1.41). Catalysed by 3-oxoacyl-[acyl-carrier-protein] synthase I: fabB, GII14_20440; 3-oxoacyl-[acyl-carrier-protein] synthase II: fabF, GII14_20455.
10) 3-Oxooctanoyl-[acp] => (3R)-3-Hydroxyoctanoyl-[acyl-carrier protein]. (3R)-3-Hydroxyoctanoyl-[acyl-carrier protein] + NADP+ <=> 3-Oxooctanoyl-[acp] + NADPH + H+ (R04536, EC 1.1.1.100). Catalysed by 3-oxoacyl-[acyl-carrier protein] reductase: GII14_09055, fabG.
11) (3R)-3-Hydroxyoctanoyl-[acyl-carrier protein] => trans-Oct-2-enoyl-[acp]. (3R)-3-Hydroxyoctanoyl-[acyl-carrier protein] <=> trans-Oct-2-enoyl-[acp] + H2O (R04537, EC 4.2.1.59). Catalysed by 3-hydroxyacyl-[acyl-carrier protein] dehydratase / trans-2-decenoyl-[acyl-carrier protein] isomerase: fabA; 3-hydroxyacyl-[acyl-carrier-protein] dehydratase: fabZ.
12) trans-Oct-2-enoyl-[acp] => Octanoyl-[acp]. Octanoyl-[acp] + NAD+ <=> trans-Oct-2-enoyl-[acp] + NADH + H+ (R04958, EC 1.3.1.9). Catalysed by enoyl-[acyl-carrier protein] reductase / trans-2-enoyl-CoA reductase (NAD+): fabV.
13) Octanoyl-[acp] + Malonyl-[acyl-carrier protein] => 3-Oxodecanoyl-[acp]. Octanoyl-[acp] + Malonyl-[acyl-carrier protein] <=> 3-Oxodecanoyl-[acp] + CO2 + Acyl-carrier protein (R04960, EC 2.3.1.179, 2.3.1.41). Catalysed by 3-oxoacyl-[acyl-carrier-protein] synthase I: fabB, GII14_20440; 3-oxoacyl-[acyl-carrier-protein] synthase II: fabF, GII14_20455.
14) 3-Oxodecanoyl-[acp] => (3R)-3-Hydroxydecanoyl-[acyl-carrier protein]. (3R)-3-Hydroxydecanoyl-[acyl-carrier protein] + NADP+ <=> 3-Oxodecanoyl-[acp] + NADPH (R04534, EC 1.1.1.100). Catalysed by 3-oxoacyl-[acyl-carrier protein] reductase: GII14_09055, fabG.
15) (3R)-3-Hydroxydecanoyl-[acyl-carrier protein] => trans-Dec-2-enoyl-[acp]. (3R)-3-Hydroxydecanoyl-[acyl-carrier protein] <=> trans-Dec-2-enoyl-[acp] + H2O (R04535, EC 4.2.1.59). Catalysed by 3-hydroxyacyl-[acyl-carrier protein] dehydratase / trans-2-decenoyl-[acyl-carrier protein] isomerase: fabA; 3-hydroxyacyl-[acyl-carrier-protein] dehydratase: fabZ.
16) trans-Dec-2-enoyl-[acp] => Decanoyl-[acp]. Decanoyl-[acp] + NAD+ <=> trans-Dec-2-enoyl-[acp] + NADH + H+ (R04961, EC 1.3.1.9). Catalysed by enoyl-[acyl-carrier protein] reductase / trans-2-enoyl-CoA reductase (NAD+): fabV.
17) Decanoyl-[acp] + Malonyl-[acyl-carrier protein] => 3-Oxododecanoyl-[acp]. Decanoyl-[acp] + Malonyl-[acyl-carrier protein] <=> 3-Oxododecanoyl-[acp] + CO2 + Acyl-carrier protein (R04963, EC 2.3.1.179, 2.3.1.41). Catalysed by 3-oxoacyl-[acyl-carrier-protein] synthase I: fabB, GII14_20440; 3-oxoacyl-[acyl-carrier-protein] synthase II: fabF, GII14_20455.
18) 3-Oxododecanoyl-[acp] => (3R)-3-Hydroxydodecanoyl-[acyl-carrier protein]. (3R)-3-Hydroxydodecanoyl-[acyl-carrier protein] + NADP+ <=> 3-Oxododecanoyl-[acp] + NADPH + H+ (R04964, EC 1.1.1.100). Catalysed by 3-oxoacyl-[acyl-carrier protein] reductase: GII14_09055, fabG.
19) (3R)-3-Hydroxydodecanoyl-[acyl-carrier protein] => trans-Dodec-2-enoyl-[acp]. (3R)-3-Hydroxydodecanoyl-[acyl-carrier protein] <=> trans-Dodec-2-enoyl-[acp] + H2O (R04965, EC 4.2.1.59). Catalysed by 3-hydroxyacyl-[acyl-carrier protein] dehydratase / trans-2-decenoyl-[acyl-carrier protein] isomerase: fabA; 3-hydroxyacyl-[acyl-carrier-protein] dehydratase: fabZ.
20) trans-Dodec-2-enoyl-[acp] => Dodecanoyl-[acyl-carrier protein]. Dodecanoyl-[acyl-carrier protein] + NAD+ <=> trans-Dodec-2-enoyl-[acp] + NADH + H+ (R04724, EC 1.3.1.9). Catalysed by enoyl-[acyl-carrier protein] reductase / trans-2-enoyl-CoA reductase (NAD+): fabV.
21) Dodecanoyl-[acyl-carrier protein] + Malonyl-[acyl-carrier protein] => 3-Oxotetradecanoyl-[acp]. Dodecanoyl-[acyl-carrier protein] + Malonyl-[acyl-carrier protein] <=> 3-Oxotetradecanoyl-[acp] + CO2 + Acyl-carrier protein (R04726, EC 2.3.1.179, 2.3.1.41). Catalysed by 3-oxoacyl-[acyl-carrier-protein] synthase I: fabB, GII14_20440; 3-oxoacyl-[acyl-carrier-protein] synthase II: fabF, GII14_20455.
22) 3-Oxotetradecanoyl-[acp] => (3R)-3-Hydroxytetradecanoyl-[acyl-carrier protein]. (3R)-3-Hydroxytetradecanoyl-[acyl-carrier protein] + NADP+ <=> 3-Oxotetradecanoyl-[acp] + NADPH + H+ (R04566, EC 1.1.1.100). Catalysed by 3-oxoacyl-[acyl-carrier protein] reductase: GII14_09055, fabG.
23) (3R)-3-Hydroxytetradecanoyl-[acyl-carrier protein] => trans-Tetradec-2-enoyl-[acp]. (3R)-3-Hydroxytetradecanoyl-[acyl-carrier protein] <=> trans-Tetradec-2-enoyl-[acp] + H2O (R04568, EC 4.2.1.59). Catalysed by 3-hydroxyacyl-[acyl-carrier protein] dehydratase / trans-2-decenoyl-[acyl-carrier protein] isomerase: fabA; 3-hydroxyacyl-[acyl-carrier-protein] dehydratase: fabZ.
24) trans-Tetradec-2-enoyl-[acp] => Tetradecanoyl-[acp]. Tetradecanoyl-[acp] + NAD+ <=> trans-Tetradec-2-enoyl-[acp] + NADH + H+ (R04966, EC 1.3.1.9). Catalysed by enoyl-[acyl-carrier protein] reductase / trans-2-enoyl-CoA reductase (NAD+): fabV.
25) Tetradecanoyl-[acp] + Malonyl-[acyl-carrier protein] => 3-Oxohexadecanoyl-[acp]. Tetradecanoyl-[acp] + Malonyl-[acyl-carrier protein] <=> 3-Oxohexadecanoyl-[acp] + CO2 + Acyl-carrier protein (R04968, EC 2.3.1.179, 2.3.1.41). Catalysed by 3-oxoacyl-[acyl-carrier-protein] synthase I: fabB, GII14_20440; 3-oxoacyl-[acyl-carrier-protein] synthase II: fabF, GII14_20455.
26) 3-Oxohexadecanoyl-[acp] => (3R)-3-Hydroxypalmitoyl-[acyl-carrier protein]. (3R)-3-Hydroxypalmitoyl-[acyl-carrier protein] + NADP+ <=> 3-Oxohexadecanoyl-[acp] + NADPH + H+ (R04543, EC 1.1.1.100). Catalysed by 3-oxoacyl-[acyl-carrier protein] reductase: GII14_09055, fabG.
27) (3R)-3-Hydroxypalmitoyl-[acyl-carrier protein] => trans-Hexadec-2-enoyl-[acp]. (3R)-3-Hydroxypalmitoyl-[acyl-carrier protein] <=> trans-Hexadec-2-enoyl-[acp] + H2O (R04544, EC 4.2.1.59). Catalysed by 3-hydroxyacyl-[acyl-carrier protein] dehydratase / trans-2-decenoyl-[acyl-carrier protein] isomerase: fabA; 3-hydroxyacyl-[acyl-carrier-protein] dehydratase: fabZ.
28) trans-Hexadec-2-enoyl-[acp] => Hexadecanoyl-[acp]. Hexadecanoyl-[acp] + NAD+ <=> trans-Hexadec-2-enoyl-[acp] + NADH + H+ (R04969, EC 1.3.1.9). Catalysed by enoyl-[acyl-carrier protein] reductase / trans-2-enoyl-CoA reductase (NAD+): fabV.

## beta-Oxidation (module M00087, complete in this genome)
1) Palmitoyl-CoA => trans-Hexadec-2-enoyl-CoA. Palmitoyl-CoA + FAD <=> trans-Hexadec-2-enoyl-CoA + FADH2 (R01279, EC 1.3.99.-). Catalysed by acyl-CoA dehydrogenase: GII14_10790, GII14_12470.
2) trans-Hexadec-2-enoyl-CoA <=> (S)-3-Hydroxyhexadecanoyl-CoA. (S)-3-Hydroxyhexadecanoyl-CoA <=> trans-Hexadec-2-enoyl-CoA + H2O (R04738, EC 4.2.1.17). Catalysed by 3-hydroxyacyl-CoA dehydrogenase / enoyl-CoA hydratase / 3-hydroxybutyryl-CoA epimerase: fadJ (GII14_13450); 3-hydroxyacyl-CoA dehydrogenase / enoyl-CoA hydratase / 3-hydroxybutyryl-CoA epimerase / enoyl-CoA isomerase: fadB (GII14_00070).
3) (S)-3-Hydroxyhexadecanoyl-CoA <=> 3-Oxopalmitoyl-CoA. (S)-3-Hydroxyhexadecanoyl-CoA + NAD+ <=> 3-Oxopalmitoyl-CoA + NADH + H+ (R04737, EC 1.1.1.35). Catalysed by 3-hydroxyacyl-CoA dehydrogenase / enoyl-CoA hydratase / 3-hydroxybutyryl-CoA epimerase: fadJ; 3-hydroxyacyl-CoA dehydrogenase / enoyl-CoA hydratase / 3-hydroxybutyryl-CoA epimerase / enoyl-CoA isomerase: fadB.
4) 3-Oxopalmitoyl-CoA <=> Tetradecanoyl-CoA + Acetyl-CoA. Tetradecanoyl-CoA + Acetyl-CoA <=> CoA + 3-Oxopalmitoyl-CoA (R03991, EC 2.3.1.16). Catalysed by acetyl-CoA acyltransferase: fadA (GII14_00065), fadI (GII14_13455).
5) Tetradecanoyl-CoA => trans-Tetradec-2-enoyl-CoA. Tetradecanoyl-CoA + FAD <=> trans-Tetradec-2-enoyl-CoA + FADH2 (R03990, EC 1.3.99.-). Catalysed by acyl-CoA dehydrogenase: GII14_10790, GII14_12470.
6) trans-Tetradec-2-enoyl-CoA <=> (S)-3-Hydroxytetradecanoyl-CoA. (S)-3-Hydroxytetradecanoyl-CoA <=> trans-Tetradec-2-enoyl-CoA + H2O (R04740, EC 4.2.1.17). Catalysed by 3-hydroxyacyl-CoA dehydrogenase / enoyl-CoA hydratase / 3-hydroxybutyryl-CoA epimerase: fadJ; 3-hydroxyacyl-CoA dehydrogenase / enoyl-CoA hydratase / 3-hydroxybutyryl-CoA epimerase / enoyl-CoA isomerase: fadB.
7) (S)-3-Hydroxytetradecanoyl-CoA <=> 3-Oxotetradecanoyl-CoA. (S)-3-Hydroxytetradecanoyl-CoA + NAD+ <=> 3-Oxotetradecanoyl-CoA + NADH (R04739, EC 1.1.1.35). Catalysed by 3-hydroxyacyl-CoA dehydrogenase / enoyl-CoA hydratase / 3-hydroxybutyryl-CoA epimerase: fadJ; 3-hydroxyacyl-CoA dehydrogenase / enoyl-CoA hydratase / 3-hydroxybutyryl-CoA epimerase / enoyl-CoA isomerase: fadB.
8) 3-Oxotetradecanoyl-CoA <=> Lauroyl-CoA + Acetyl-CoA. Lauroyl-CoA + Acetyl-CoA <=> CoA + 3-Oxotetradecanoyl-CoA (R03858, EC 2.3.1.16). Catalysed by acetyl-CoA acyltransferase: fadA, fadI.
9) Lauroyl-CoA => 2-trans-Dodecenoyl-CoA. Lauroyl-CoA + FAD <=> 2-trans-Dodecenoyl-CoA + FADH2 (R03857, EC 1.3.99.-). Catalysed by acyl-CoA dehydrogenase: GII14_10790, GII14_12470.
10) 2-trans-Dodecenoyl-CoA <=> (S)-3-Hydroxydodecanoyl-CoA. (S)-3-Hydroxydodecanoyl-CoA <=> 2-trans-Dodecenoyl-CoA + H2O (R04170, EC 4.2.1.17). Catalysed by 3-hydroxyacyl-CoA dehydrogenase / enoyl-CoA hydratase / 3-hydroxybutyryl-CoA epimerase: fadJ; 3-hydroxyacyl-CoA dehydrogenase / enoyl-CoA hydratase / 3-hydroxybutyryl-CoA epimerase / enoyl-CoA isomerase: fadB.
11) (S)-3-Hydroxydodecanoyl-CoA <=> 3-Oxododecanoyl-CoA. (S)-3-Hydroxydodecanoyl-CoA + NAD+ <=> 3-Oxododecanoyl-CoA + NADH + H+ (R04741, EC 1.1.1.35). Catalysed by 3-hydroxyacyl-CoA dehydrogenase / enoyl-CoA hydratase / 3-hydroxybutyryl-CoA epimerase: fadJ; 3-hydroxyacyl-CoA dehydrogenase / enoyl-CoA hydratase / 3-hydroxybutyryl-CoA epimerase / enoyl-CoA isomerase: fadB.
12) 3-Oxododecanoyl-CoA <=> Decanoyl-CoA + Acetyl-CoA. Decanoyl-CoA + Acetyl-CoA <=> CoA + 3-Oxododecanoyl-CoA (R04742, EC 2.3.1.16). Catalysed by acetyl-CoA acyltransferase: fadA, fadI.
13) Decanoyl-CoA => trans-Dec-2-enoyl-CoA. Decanoyl-CoA + FAD <=> trans-Dec-2-enoyl-CoA + FADH2 (R04754, EC 1.3.99.-). Catalysed by acyl-CoA dehydrogenase: GII14_10790, GII14_12470.
14) trans-Dec-2-enoyl-CoA <=> (S)-Hydroxydecanoyl-CoA. (S)-Hydroxydecanoyl-CoA <=> trans-Dec-2-enoyl-CoA + H2O (R04744, EC 4.2.1.17). Catalysed by 3-hydroxyacyl-CoA dehydrogenase / enoyl-CoA hydratase / 3-hydroxybutyryl-CoA epimerase: fadJ; 3-hydroxyacyl-CoA dehydrogenase / enoyl-CoA hydratase / 3-hydroxybutyryl-CoA epimerase / enoyl-CoA isomerase: fadB.
15) (S)-Hydroxydecanoyl-CoA <=> 3-Oxodecanoyl-CoA. Reaction R04743. No gene is listed for this step.
16) 3-Oxodecanoyl-CoA <=> Octanoyl-CoA + Acetyl-CoA. Octanoyl-CoA + Acetyl-CoA <=> CoA + 3-Oxodecanoyl-CoA (R03778, EC 2.3.1.16). Catalysed by acetyl-CoA acyltransferase: fadA, fadI.
17) Octanoyl-CoA => trans-Oct-2-enoyl-CoA. Octanoyl-CoA + FAD <=> trans-Oct-2-enoyl-CoA + FADH2 (R03777, EC 1.3.99.-). Catalysed by acyl-CoA dehydrogenase: GII14_10790, GII14_12470.
18) trans-Oct-2-enoyl-CoA <=> (S)-3-Hydroxyoctanoyl-CoA. (S)-3-Hydroxyoctanoyl-CoA <=> trans-Oct-2-enoyl-CoA + H2O (R04746, EC 4.2.1.17). Catalysed by 3-hydroxyacyl-CoA dehydrogenase / enoyl-CoA hydratase / 3-hydroxybutyryl-CoA epimerase: fadJ; 3-hydroxyacyl-CoA dehydrogenase / enoyl-CoA hydratase / 3-hydroxybutyryl-CoA epimerase / enoyl-CoA isomerase: fadB.
19) (S)-3-Hydroxyoctanoyl-CoA <=> 3-Oxooctanoyl-CoA. (S)-3-Hydroxyoctanoyl-CoA + NAD+ <=> 3-Oxooctanoyl-CoA + NADH + H+ (R04745, EC 1.1.1.35). Catalysed by 3-hydroxyacyl-CoA dehydrogenase / enoyl-CoA hydratase / 3-hydroxybutyryl-CoA epimerase: fadJ; 3-hydroxyacyl-CoA dehydrogenase / enoyl-CoA hydratase / 3-hydroxybutyryl-CoA epimerase / enoyl-CoA isomerase: fadB.
20) 3-Oxooctanoyl-CoA <=> Hexanoyl-CoA + Acetyl-CoA. Hexanoyl-CoA + Acetyl-CoA <=> CoA + 3-Oxooctanoyl-CoA (R04747, EC 2.3.1.16). Catalysed by acetyl-CoA acyltransferase: fadA, fadI.
21) Hexanoyl-CoA => trans-Hex-2-enoyl-CoA. Hexanoyl-CoA + FAD <=> trans-Hex-2-enoyl-CoA + FADH2 (R04751, EC 1.3.99.-). Catalysed by acyl-CoA dehydrogenase: GII14_10790, GII14_12470.
22) trans-Hex-2-enoyl-CoA <=> (S)-Hydroxyhexanoyl-CoA. (S)-Hydroxyhexanoyl-CoA <=> trans-Hex-2-enoyl-CoA + H2O (R04749, EC 4.2.1.17). Catalysed by 3-hydroxyacyl-CoA dehydrogenase / enoyl-CoA hydratase / 3-hydroxybutyryl-CoA epimerase: fadJ; 3-hydroxyacyl-CoA dehydrogenase / enoyl-CoA hydratase / 3-hydroxybutyryl-CoA epimerase / enoyl-CoA isomerase: fadB.
23) (S)-Hydroxyhexanoyl-CoA <=> 3-Oxohexanoyl-CoA. (S)-Hydroxyhexanoyl-CoA + NAD+ <=> 3-Oxohexanoyl-CoA + NADH + H+ (R04748, EC 1.1.1.35). Catalysed by 3-hydroxyacyl-CoA dehydrogenase / enoyl-CoA hydratase / 3-hydroxybutyryl-CoA epimerase: fadJ; 3-hydroxyacyl-CoA dehydrogenase / enoyl-CoA hydratase / 3-hydroxybutyryl-CoA epimerase / enoyl-CoA isomerase: fadB.
24) 3-Oxohexanoyl-CoA <=> Butanoyl-CoA + Acetyl-CoA. Acetyl-CoA + Butanoyl-CoA <=> CoA + 3-Oxohexanoyl-CoA (R01177, EC 2.3.1.16, 2.3.1.9). Catalysed by acetyl-CoA C-acetyltransferase: GII14_09020; acetyl-CoA acyltransferase: fadA, fadI.
25) Butanoyl-CoA <=> Crotonoyl-CoA. Butanoyl-CoA + FAD <=> FADH2 + Crotonoyl-CoA (R01175, EC 1.3.99.-). Catalysed by acyl-CoA dehydrogenase: GII14_10790, GII14_12470.
26) Crotonoyl-CoA <=> (S)-3-Hydroxybutanoyl-CoA. (S)-3-Hydroxybutanoyl-CoA <=> Crotonoyl-CoA + H2O (R03026, EC 4.2.1.17). Catalysed by 3-hydroxyacyl-CoA dehydrogenase / enoyl-CoA hydratase / 3-hydroxybutyryl-CoA epimerase: fadJ; 3-hydroxyacyl-CoA dehydrogenase / enoyl-CoA hydratase / 3-hydroxybutyryl-CoA epimerase / enoyl-CoA isomerase: fadB.
27) (S)-3-Hydroxybutanoyl-CoA <=> Acetoacetyl-CoA. (S)-3-Hydroxybutanoyl-CoA + NAD+ <=> Acetoacetyl-CoA + NADH + H+ (R01975, EC 1.1.1.35). Catalysed by 3-hydroxyacyl-CoA dehydrogenase / enoyl-CoA hydratase / 3-hydroxybutyryl-CoA epimerase: fadJ; 3-hydroxyacyl-CoA dehydrogenase / enoyl-CoA hydratase / 3-hydroxybutyryl-CoA epimerase / enoyl-CoA isomerase: fadB.
28) Acetoacetyl-CoA <=> Acetyl-CoA. 2 Acetyl-CoA <=> CoA + Acetoacetyl-CoA (R00238, EC 2.3.1.16, 2.3.1.9). Catalysed by acetyl-CoA C-acetyltransferase: GII14_09020; acetyl-CoA acyltransferase: fadA, fadI.

## Fatty acid biosynthesis, initiation (module M00082, partly present)
1) Acetyl-CoA => Malonyl-CoA. ATP + Acetyl-CoA + HCO3- <=> ADP + Orthophosphate + Malonyl-CoA (R00742, EC 6.4.1.2). Catalysed by acetyl-CoA carboxylase biotin carboxyl carrier protein: GII14_19015.
2) Malonyl-CoA => Malonyl-[acyl-carrier protein]. Malonyl-CoA + Acyl-carrier protein <=> CoA + Malonyl-[acyl-carrier protein] (R01626, EC 2.3.1.39). Catalysed by [acyl-carrier-protein] S-malonyltransferase: fabD (GII14_10215).
3) From the substrate of step 1: Acetyl-CoA => Acetyl-[acyl-carrier protein]. Reaction R01624. No gene is listed for this step.
4) Acetyl-[acyl-carrier protein] + Malonyl-[acyl-carrier protein] => Acetoacetyl-[acp]. Reaction R04355 (fabB, GII14_20440, fabF, GII14_20455), as in step 1 of module M00083.
  Alternative to steps 3-4: Acetyl-CoA + Malonyl-[acyl-carrier protein] => Acetoacetyl-[acp]. Acetyl-CoA + Malonyl-[acyl-carrier protein] <=> Acetoacetyl-[acp] + CoA + CO2 (R10707, EC 2.3.1.180). Catalysed by 3-oxoacyl-[acyl-carrier-protein] synthase III: fabH (GII14_10210), fabH (GII14_13880).

## Further reactions
  Hexadecanoic acid => Palmitoyl-CoA. ATP + Hexadecanoic acid + CoA <=> AMP + Palmitoyl-CoA + Diphosphate (R01280, EC 6.2.1.3). Catalysed by long-chain-fatty-acid---CoA ligase: GII14_04600, fadD (GII14_12025), GII14_17185, GII14_20325, GII14_21640.
  Hexadecanoyl-[acp] => 3-Oxostearoyl-[acp]. Hexadecanoyl-[acp] + Malonyl-[acyl-carrier protein] <=> 3-Oxostearoyl-[acp] + Acyl-carrier protein + CO2 (R07762, EC 2.3.1.179, 2.3.1.41). Catalysed by 3-oxoacyl-[acyl-carrier-protein] synthase I: fabB, GII14_20440; 3-oxoacyl-[acyl-carrier-protein] synthase II: fabF, GII14_20455.
  3-Oxostearoyl-[acp] => (3R)-3-Hydroxyoctadecanoyl-[acyl-carrier protein]. 3-Oxostearoyl-[acp] + NADPH + H+ <=> (3R)-3-Hydroxyoctadecanoyl-[acyl-carrier protein] + NADP+ (R07763, EC 1.1.1.100). Catalysed by 3-oxoacyl-[acyl-carrier protein] reductase: GII14_09055, fabG.
  (3R)-3-Hydroxyoctadecanoyl-[acyl-carrier protein] => (2E)-Octadecenoyl-[acp]. (3R)-3-Hydroxyoctadecanoyl-[acyl-carrier protein] <=> (2E)-Octadecenoyl-[acp] + H2O (R07764, EC 2.3.1.-, 4.2.1.-). Catalysed by 3-hydroxyacyl-[acyl-carrier-protein] dehydratase: fabZ.
  Links Stearoyl-CoA and Oleoyl-CoA. Stearoyl-CoA + 2 Ferrocytochrome b5 + Oxygen + 2 H+ <=> Oleoyl-CoA + 2 Ferricytochrome b5 + 2 H2O (R02222, EC 1.14.19.1). Catalysed by stearoyl-CoA desaturase (Delta-9 desaturase): GII14_00605.

## Modules complete in this genome
  beta-Oxidation, acyl-CoA synthesis (M00086)
  Fatty acid biosynthesis, elongation (M00083)
  beta-Oxidation (M00087)
